Pathway: Biosynthesis of nucleotide sugars - Polistes canadensis
KEGG pathway pcf01250
Organism: Polistes canadensis (Eukaryotes > Animals > Insects > Hymenoptera)
The steps and any description are KEGG's general ones. This genome's genes are matched to them by orthology.
Class: Pathway map

## UDP-GlcNAc biosynthesis, eukaryotes, Fru-6P => UDP-GlcNAc (module M00892, complete in this genome)
1. D-Fructose 6-phosphate => D-Glucosamine 6-phosphate. L-Glutamine + D-Fructose 6-phosphate <=> L-Glutamate + D-Glucosamine 6-phosphate (R00768, EC 2.6.1.16). Catalysed by glutamine---fructose-6-phosphate transaminase (isomerizing): 106784522.
2. D-Glucosamine 6-phosphate => N-Acetyl-D-glucosamine 6-phosphate. Acetyl-CoA + D-Glucosamine 6-phosphate <=> CoA + N-Acetyl-D-glucosamine 6-phosphate (R02058, EC 2.3.1.4). Catalysed by glucosamine-phosphate N-acetyltransferase: Gnpnat (106786148).
3. N-Acetyl-D-glucosamine 6-phosphate <=> N-Acetyl-alpha-D-glucosamine 1-phosphate (R08193, EC 5.4.2.3). Catalysed by phosphoacetylglucosamine mutase: nst (106786545).
4. N-Acetyl-alpha-D-glucosamine 1-phosphate => UDP-N-acetyl-alpha-D-glucosamine. UTP + N-Acetyl-alpha-D-glucosamine 1-phosphate <=> Diphosphate + UDP-N-acetyl-alpha-D-glucosamine (R00416, EC 2.7.7.23). Catalysed by UDP-N-acetylglucosamine/UDP-N-acetylgalactosamine diphosphorylase: mmy (106789218).

## UDP-Glc biosynthesis, Glc => UDP-Glc (module M00549, complete in this genome)
1. alpha-D-Glucose => alpha-D-Glucose 6-phosphate. ATP + alpha-D-Glucose <=> ADP + alpha-D-Glucose 6-phosphate (R01786, EC 2.7.1.1). Catalysed by hexokinase: 106783758.
2. alpha-D-Glucose 6-phosphate => D-Glucose 1-phosphate. D-Glucose 1-phosphate <=> alpha-D-Glucose 6-phosphate (R00959, EC 5.4.2.2). Catalysed by phosphoglucomutase: Pgm1 (106790198); phosphoglucomutase / phosphopentomutase: Pgm2a (106788970).
3. D-Glucose 1-phosphate => UDP-glucose. UTP + D-Glucose 1-phosphate <=> Diphosphate + UDP-glucose (R00289, EC 2.7.7.9). Catalysed by UTP--glucose-1-phosphate uridylyltransferase: UGP (106787995).

## GDP-Man biosynthesis, Man => GDP-Man (module M01015, complete in this genome)
1. D-Mannose => D-Mannose 6-phosphate. ATP + D-Mannose <=> ADP + D-Mannose 6-phosphate (R01326, EC 2.7.1.1). Catalysed by hexokinase: 106783758.
2. D-Mannose 6-phosphate <=> D-Mannose 1-phosphate (R01818, EC 5.4.2.8). Catalysed by phosphomannomutase: Pmm2 (106788425).
3. D-Mannose 1-phosphate => GDP-mannose. GTP + D-Mannose 1-phosphate <=> Diphosphate + GDP-mannose (R00885, EC 2.7.7.13). Catalysed by mannose-1-phosphate guanylyltransferase: Gmppb (106785105).

## UDP-Gal biosynthesis, Gal => UDP-Gal (module M00554, complete in this genome)
1. alpha-D-Galactose => alpha-D-Galactose 1-phosphate. ATP + alpha-D-Galactose <=> ADP + alpha-D-Galactose 1-phosphate (R01092, EC 2.7.1.6). Catalysed by galactokinase: 106790990.
2. alpha-D-Galactose 1-phosphate => UDP-alpha-D-galactose. UDP-glucose + alpha-D-Galactose 1-phosphate <=> D-Glucose 1-phosphate + UDP-alpha-D-galactose (R00955, EC 2.7.7.12). Catalysed by UDPglucose--hexose-1-phosphate uridylyltransferase: Galt (106791820).

## GDP-L-Fuc biosynthesis, GDP-Man => GDP-L-Fuc (module M01016, complete in this genome)
1. GDP-mannose => GDP-4-dehydro-6-deoxy-D-mannose. GDP-mannose <=> GDP-4-dehydro-6-deoxy-D-mannose + H2O (R00888, EC 4.2.1.47). Catalysed by GDPmannose 4,6-dehydratase: Gmd (106791247).
2. GDP-4-dehydro-6-deoxy-D-mannose => GDP-L-fucose. GDP-L-fucose + NADP+ <=> GDP-4-dehydro-6-deoxy-D-mannose + NADPH + H+ (R05692, EC 1.1.1.271). Catalysed by GDP-L-fucose synthase: Gmer (106787816).

## UDP-Xyl/L-Ara biosynthesis, UDP-Glc => UDP-Xyl => UDP-L-Ala (module M00997, partly present)
1. UDP-glucose => UDP-glucuronate. UDP-glucose + H2O + 2 NAD+ <=> UDP-glucuronate + 2 NADH + 2 H+ (R00286, EC 1.1.1.22). Catalysed by UDPglucose 6-dehydrogenase: sgl (106793884).
2. UDP-glucuronate => UDP-D-xylose. UDP-glucuronate <=> UDP-D-xylose + CO2 (R01384, EC 4.1.1.35). Catalysed by UDP-glucuronate decarboxylase: Uxs (106786801).
3. UDP-D-xylose <=> UDP-L-arabinose. Reaction R01473. No gene is listed for this step.

## Further reactions
- N-Acetylneuraminate 9-phosphate => N-Acetylneuraminate. N-Acetylneuraminate 9-phosphate + H2O <=> N-Acetylneuraminate + Orthophosphate (R01805, EC 3.1.3.29). Catalysed by N-acylneuraminate-9-phosphatase: 106786016.
- D-Fructose 6-phosphate <=> D-Mannose 6-phosphate. D-Mannose 6-phosphate <=> D-Fructose 6-phosphate (R00772, EC 5.3.1.8). Catalysed by mannose-6-phosphate isomerase: Mpi (106788237).
- N-Acetyl-alpha-D-galactosamine 1-phosphate => UDP-N-acetyl-D-galactosamine. UTP + N-Acetyl-alpha-D-galactosamine 1-phosphate <=> Diphosphate + UDP-N-acetyl-D-galactosamine (R10183, EC 2.7.7.83). Catalysed by UDP-N-acetylglucosamine/UDP-N-acetylgalactosamine diphosphorylase: mmy.
- myo-Inositol => D-Glucuronate. myo-Inositol + Oxygen <=> D-Glucuronate + H2O (R01184, EC 1.13.99.1). Catalysed by inositol oxygenase: Miox (106787674).
- N-Acetyl-D-glucosamine => N-Acetyl-D-glucosamine 6-phosphate. ATP + N-Acetyl-D-glucosamine <=> ADP + N-Acetyl-D-glucosamine 6-phosphate (R01201, EC 2.7.1.59). Catalysed by N-acetylglucosamine kinase: Nagk (106790384).
- alpha-D-Glucose 6-phosphate <=> D-Fructose 6-phosphate (R13199, EC 5.3.1.9). Catalysed by glucose-6-phosphate isomerase: Pgi (106790633).
- D-Fructose => D-Fructose 6-phosphate. ATP + D-Fructose <=> ADP + D-Fructose 6-phosphate (R00760, EC 2.7.1.1). Catalysed by hexokinase: 106783758.
- D-Glucosamine => D-Glucosamine 6-phosphate. ATP + D-Glucosamine <=> ADP + D-Glucosamine 6-phosphate (R01961, EC 2.7.1.1). Catalysed by hexokinase: 106783758.
- N-Acetyl-D-galactosamine => N-Acetyl-alpha-D-galactosamine 1-phosphate. N-Acetyl-D-galactosamine + ATP <=> N-Acetyl-alpha-D-galactosamine 1-phosphate + ADP (R08967, EC 2.7.1.157). Catalysed by N-acetylgalactosamine kinase: Galk (106792561).

## Modules complete in this genome
- UDP-Glc biosynthesis, Glc => UDP-Glc (M00549)
- UDP-Gal biosynthesis, Gal => UDP-Gal (M00554)
- UDP-GlcNAc biosynthesis, eukaryotes, Fru-6P => UDP-GlcNAc (M00892)
- GDP-L-Fuc biosynthesis, GDP-Man => GDP-L-Fuc (M01016)
- UDP-GlcNAc biosynthesis, GlcNAc => UDP-GlcNAc (M01003)
- GDP-Man biosynthesis, Man => GDP-Man (M01015)
- GDP-Man biosynthesis, Fru-6P => GDP-Man (M01000)
